A KEGG organism pathway
Organism: Curtobacterium sp. C1 (Prokaryotes > Bacteria > Actinomycetota > Curtobacterium)
The steps and any description are KEGG's general ones. This genome's genes are matched to them by orthology.
Only part of this genome's gene assignments is listed here.

## Reactions
* myo-Inositol <=> 2,4,6/3,5-Pentahydroxycyclohexanone. myo-Inositol + NAD+ <=> 2,4,6/3,5-Pentahydroxycyclohexanone + NADH + H+ (R01183, EC 1.1.1.18). Catalysed by myo-inositol 2-dehydrogenase / D-chiro-inositol 1-dehydrogenase: LQK89_04145.
* 2-Deoxy-5-keto-D-gluconic acid => 2-Deoxy-5-keto-D-gluconic acid 6-phosphate. 2-Deoxy-5-keto-D-gluconic acid + ATP <=> 2-Deoxy-5-keto-D-gluconic acid 6-phosphate + ADP (R05661, EC 2.7.1.92). Catalysed by 5-dehydro-2-deoxygluconokinase: iolC (LQK89_04115).
* Glycerone phosphate => D-Glyceraldehyde 3-phosphate. D-Glyceraldehyde 3-phosphate <=> Glycerone phosphate (R01015, EC 5.3.1.1). Catalysed by triosephosphate isomerase (TIM): tpiA (LQK89_08910).
* 1D-chiro-Inositol <=> 1-Keto-D-chiro-inositol. 1D-chiro-Inositol + NAD+ <=> 1-Keto-D-chiro-inositol + NADH + H+ (R09951, EC 1.1.1.369). Catalysed by myo-inositol 2-dehydrogenase / D-chiro-inositol 1-dehydrogenase: LQK89_04145.

This pathway is Inositol phosphate metabolism - Curtobacterium sp. C1.
KEGG pathway curz00562
Class: Metabolism > Carbohydrate metabolism
